One subsystem of 1017.4 (emmamglass/Bacterial_Pathogens_GENRE_Database), a genome-scale metabolic model of Capnocytophaga gingivalis: 7 reactions and 22 genes.
The model file names no subsystems; reactions are grouped by the subsystem or pathway that their identifiers have in BiGG, VMH, KEGG or MetaCyc, so a group may be only a fragment of its pathway.
The model names genes by KEGG entries, such as cgh:CGC50_02865. These are probably homologs, not this organism's own genes.

1. Hydrogen selenide:NADP+ oxidoreductase, EC 1.8.1.-, 1.8.1.9
   3 NADPH + Selenite + 4 H+ ⇌ 3 NADP + Selenide + 3 H2O  (cytosol)
   Genes: cgh:CGC50_02865 or mhas:MHAS_02123 or elb:VO54_00427 or bug:BC1001_1598 or git:C6V83_10585 or cgh:CGC50_11405

2. CHLREDRAFT_179884 aminotransferase-like protein [SP:A8JGE3_CHLRE], EC 4.4.1.16
   Selenocysteine + AH2 ⇌ L-Alanine + Selenide + A  (cytosol)
   Genes: ttp:E6P07_06750 or rvi:RVIR1_05940 or cgh:CGC50_11580

3. methaneselenol:NADP+ oxidoreductase, EC 1.8.1.9
   Methylselenic acid + 2 NADPH + 3 H+ ⇌ Methaneselenol + 2 H2O + 2 NADP  (cytosol)
   Genes: cgh:CGC50_02865 or mhas:MHAS_02123 or elb:VO54_00427 or bug:BC1001_1598 or git:C6V83_10585 or cgh:CGC50_11405

4. ATP:selenate adenylyltransferase, EC 2.7.7.4
   Selenate + ATP ⇌ PPi + Adenylylselenate  (cytosol)
   Genes: brc:BCCGELA001_32535 or fer:FNB15_04195 or ttm:Tthe_1587 or brk:CWS35_01960 or cgh:CGC50_09625 or tsa:AciPR4_3639 or cgh:CGC50_08605 or azc:AZC_0928

5. Selenocystathionine L-homocysteine-lyase (deaminating), EC 4.4.1.8
   H2O + Selenocystathionine ⇌ NH3 + Pyruvate + Selenohomocysteine  (cytosol)
   Genes: cgh:CGC50_12555 or chg:AXF12_04455

6. 5-methyltetrahydropteroyltri-L-glutamate:L-selenohomocysteine Se-methyltransferase, EC 2.1.1.13, 2.1.1.14
   5-Methyltetrahydropteroyltri-L-glutamate + Selenohomocysteine ⇌ Tetrahydropteroyltri-L-glutamate + Selenomethionine  (cytosol)
   Genes: daa:AKL17_2636 or cgh:CGC50_13140

7. Selenomethionine:tRNAMet ligase (AMP-forming), EC 6.1.1.10
   ATP + 2 H+ + Selenomethionine + tRNA(Met) ⇌ Selenomethionyl-tRNA(Met) + PPi + AMP  (cytosol)
   Genes: cgh:CGC50_02815

Genes: cgh:CGC50_02865, mhas:MHAS_02123, elb:VO54_00427, bug:BC1001_1598, git:C6V83_10585, cgh:CGC50_11405, ttp:E6P07_06750, rvi:RVIR1_05940, cgh:CGC50_11580, daa:AKL17_2636, cgh:CGC50_13140, brc:BCCGELA001_32535, fer:FNB15_04195, ttm:Tthe_1587, brk:CWS35_01960, cgh:CGC50_09625, tsa:AciPR4_3639, cgh:CGC50_08605, azc:AZC_0928, cgh:CGC50_02815, cgh:CGC50_12555, chg:AXF12_04455

Subsystem: Selenocompound metabolism